Reactions with no subsystem in an organism or community that the file does not name (part 2 of 38)
Subsystem of metacyc_16_0_correct_with_REVERSE (sthiele/pyasp), a genome-scale metabolic model of an organism or community that the file does not name. It holds 8224 reactions.

reaction | equation | compartment | EC | gene rule | PMID
RXN-11821 | all-trans-geranyl-geranyl diphosphate: C20H33O7P2 <-> fusicocca-2,10(14)-diene: C20H32 + diphosphate: HO7P2 | CCO-CYTOSOL | - | - | -
RXN-11822 | fusicocca-2,10(14)-diene: C20H32 -> fuscicoccin J: C37H58O12 | CCO-CYTOSOL | - | - | -
RXN-11821_REVERSE | diphosphate: HO7P2 + fusicocca-2,10(14)-diene: C20H32 -> all-trans-geranyl-geranyl diphosphate: C20H33O7P2 | CCO-CYTOSOL | - | - | -
RXN-3701: GGTase-I | all-trans-geranyl-geranyl diphosphate: C20H33O7P2 + a [protein]-L-cysteine: <-> a S-geranylgeranyl protein: + diphosphate: HO7P2 | CCO-CYTOSOL | - | - | -
RXN-8596 | (2E,6E)-farnesyl diphosphate: C15H25O7P2 <-> (+)-beta-muurolene: C15H24 + diphosphate: HO7P2 | CCO-CYTOSOL | - | - | -
RXN-8596_REVERSE | diphosphate: HO7P2 + (+)-beta-muurolene: C15H24 -> (2E,6E)-farnesyl diphosphate: C15H25O7P2 | CCO-CYTOSOL | - | - | -
RXN-9911 | H+: H + 2 (2E,6E)-farnesyl diphosphate: C15H25O7P2 + NADPH: C21H26N7O17P3 -> C30 botryococcene: C30H50 + 2 diphosphate: HO7P2 + NADP+: C21H25N7O17P3 | CCO-CYTOSOL | - | - | -
RXN1F-16 | NADP+: C21H25N7O17P3 + dihydrocamalexate: C12H9N2O2S <-> H+: H + indole carboxyl thiazole: C12H7N2O2S + NADPH: C21H26N7O17P3 | CCO-CYTOSOL | - | - | -
RXN1F-16_REVERSE | indole carboxyl thiazole: C12H7N2O2S + H+: H + NADPH: C21H26N7O17P3 -> NADP+: C21H25N7O17P3 + dihydrocamalexate: C12H9N2O2S | CCO-CYTOSOL | - | - | -
RXN1F-15 | indole carboxyl tetrahydro-thiazole: C12H11N2O2S <-> 2 H+: H + dihydrocamalexate: C12H9N2O2S | CCO-CYTOSOL | - | - | -
RXN-8275 | dihydrocamalexate: C12H9N2O2S -> H+: H + camalexin: C11H8N2S + CO2: CO2 | CCO-CYTOSOL | - | - | -
CDHMSARC-RXN | tetrahydrosarcinapterin: C35H48N7O19P + acetyl-CoA: C23H34N7O17P3S + H2O: H2O + 2 an oxidized ferredoxin: <-> 5-methyl-tetrahydrosarcinapterin: C36H50N7O19P + CO2: CO2 + coenzyme A: C21H32N7O16P3S + 2 a reduced ferredoxin: + 2 H+: H | CCO-CYTOSOL | - | - | -
RXN-12893: Cyanate aminohydrolase | cyanate: CNO + bicarbonate: CHO3 + 2 H+: H <-> ammonia: H3N + 2 CO2: CO2 | CCO-CYTOSOL | - | - | -
RXN-5302 | alpha,epsilon-diketopimelate: C7H6O6 + ammonia: H3N -> 4 H+: H + 1,4-dihydrodipicolinate: C7H5NO4 + oxygen: O2 | CCO-CYTOSOL | - | - | -
RXN-5321 | 1,4-dihydrodipicolinate: C7H5NO4 <-> 2 H+: H + dipicolinate: C7H3NO4 | CCO-CYTOSOL | - | - | -
RXN-5321_REVERSE | dipicolinate: C7H3NO4 + 2 H+: H -> 1,4-dihydrodipicolinate: C7H5NO4 | CCO-CYTOSOL | - | - | -
RXN-9388 | 2 H+: H + (+)-trans-carveol: C10H16O <-> (1R,2S,4R)-neo-dihydrocarveol: C10H18O | CCO-CYTOSOL | - | - | -
RXN-9388_REVERSE | (1R,2S,4R)-neo-dihydrocarveol: C10H18O -> (+)-trans-carveol: C10H16O + 2 H+: H | CCO-CYTOSOL | - | - | -
RXN-9947: (+)-trans-carveol dehydrogenase | (+)-trans-carveol: C10H16O + oxidized DCPIP: C12H7NO2Cl2 <-> H+: H + (+)-(S)-carvone: C10H14O + reduced DCPIP: C12H8NO2Cl2 | CCO-CYTOSOL | - | - | -
RXN-9947_REVERSE | reduced DCPIP: C12H8NO2Cl2 + (+)-(S)-carvone: C10H14O + H+: H -> (+)-trans-carveol: C10H16O + oxidized DCPIP: C12H7NO2Cl2 | CCO-CYTOSOL | - | - | -
RXN-10746_REVERSE | H2O: H2O + (+)-trans-carveol: C10H16O + NADP+: C21H25N7O17P3 -> oxygen: O2 + H+: H + NADPH: C21H26N7O17P3 + (+)-(4R)-limonene: C10H16 | CCO-CYTOSOL | - | - | -
_4.2.3.20-RXN: 4.2.3.20-RXN | geranyl diphosphate: C10H17O7P2 <-> (+)-(4R)-limonene: C10H16 + diphosphate: HO7P2 | CCO-CYTOSOL | - | - | -
_4.2.3.20-RXN_REVERSE: 4.2.3.20-RXN_REVERSE | diphosphate: HO7P2 + (+)-(4R)-limonene: C10H16 -> geranyl diphosphate: C10H17O7P2 | CCO-CYTOSOL | - | - | -
_2.5.1.68-RXN: 2.5.1.68-RXN | geranyl diphosphate: C10H17O7P2 + isopentenyl diphosphate: C5H9O7P2 -> diphosphate: HO7P2 + (2Z,6E)-farnesyl diphosphate: C15H25O7P2 | CCO-CYTOSOL | - | - | -
RXN-11487: (2Z,6E)-farnesyl diphosphate mono-trans,poly-cis-dodecaprenyl diphosphate synthase | (2Z,6E)-farnesyl diphosphate: C15H25O7P2 + 9 isopentenyl diphosphate: C5H9O7P2 <-> 9 diphosphate: HO7P2 + omega, mono-trans,deca-cis-dodecaprenyl diphosphate: C60H97O7P2 | CCO-CYTOSOL | - | - | -
RXN-11487_REVERSE | omega, mono-trans,deca-cis-dodecaprenyl diphosphate: C60H97O7P2 + 9 diphosphate: HO7P2 -> (2Z,6E)-farnesyl diphosphate: C15H25O7P2 + 9 isopentenyl diphosphate: C5H9O7P2 | CCO-CYTOSOL | - | - | -
RXN-11962: (2Z,6E)-farnesyl-diphosphate:isopentenyl-diphosphate cistransferase (adding 9&ndash,11 isopentenyl units) | (2Z,6E)-farnesyl diphosphate: C15H25O7P2 + isopentenyl diphosphate: C5H9O7P2 <-> diphosphate: HO7P2 + a mono-trans, poly-cis-polyisoprenyl diphosphate: | CCO-CYTOSOL | - | - | -
RXN-11962_REVERSE | a mono-trans, poly-cis-polyisoprenyl diphosphate: + diphosphate: HO7P2 -> (2Z,6E)-farnesyl diphosphate: C15H25O7P2 + isopentenyl diphosphate: C5H9O7P2 | CCO-CYTOSOL | - | - | -
RXN-11906: (-)-gamma-cadinene cyclase | (2Z,6E)-farnesyl diphosphate: C15H25O7P2 <-> (-)-gamma-cadinene: C15H24 + diphosphate: HO7P2 | CCO-CYTOSOL | - | - | -
RXN-11906_REVERSE | diphosphate: HO7P2 + (-)-gamma-cadinene: C15H24 -> (2Z,6E)-farnesyl diphosphate: C15H25O7P2 | CCO-CYTOSOL | - | - | -
RXN-12117: (+)-2-epi-prezizaene synthase | (2Z,6E)-farnesyl diphosphate: C15H25O7P2 <-> (+)-2-epi-prezizaene: C15H24 + diphosphate: HO7P2 | CCO-CYTOSOL | - | - | -
RXN-12117_REVERSE | diphosphate: HO7P2 + (+)-2-epi-prezizaene: C15H24 -> (2Z,6E)-farnesyl diphosphate: C15H25O7P2 | CCO-CYTOSOL | - | - | -
RXN-12321: rxn11684 | 2 (2E,6E)-farnesyl diphosphate: C15H25O7P2 <-> 15-cis-4,4+-diapophytoene: C30H48 + 2 diphosphate: HO7P2 | CCO-CYTOSOL | - | - | -
RXN-12224: 15-cis-4,4'-diapophytoene:FAD oxidoreductase | 15-cis-4,4+-diapophytoene: C30H48 + 4 FAD: C27H31N9O15P2 <-> all-trans-4,4+-diapolycopene: C30H40 + 4 FADH2: C27H33N9O15P2 | CCO-CYTOSOL | - | - | -
RXN-12224_REVERSE | 4 FADH2: C27H33N9O15P2 + all-trans-4,4+-diapolycopene: C30H40 -> 4 FAD: C27H31N9O15P2 + 15-cis-4,4+-diapophytoene: C30H48 | CCO-CYTOSOL | - | - | -
RXN-12321_REVERSE | 2 diphosphate: HO7P2 + 15-cis-4,4+-diapophytoene: C30H48 -> 2 (2E,6E)-farnesyl diphosphate: C15H25O7P2 | CCO-CYTOSOL | - | - | -
RXN-11963: (2E,6E)-farnesyl-diphosphate:isopentenyl-diphosphate cistransferase (adding 10&ndash,55 isopentenyl units) | (2E,6E)-farnesyl diphosphate: C15H25O7P2 + isopentenyl diphosphate: C5H9O7P2 <-> a di-trans, poly-cis-polyisoprenyl diphosphate: + diphosphate: HO7P2 | CCO-CYTOSOL | - | - | -
UPPSYN-RXN_REVERSE | diphosphate: HO7P2 + a di-trans, poly-cis-polyisoprenyl diphosphate: -> isopentenyl diphosphate: C5H9O7P2 + a di-trans, poly-cis-polyisoprenyl diphosphate: | CCO-CYTOSOL | - | - | -
RXN-11018 | (2Z,6Z,10E)-tetraprenyl diphosphate: C20H33O7P2 + isopentenyl diphosphate: C5H9O7P2 <-> omega, mono-trans, poly-cis-pentaprenyl diphosphate: C25H41O7P2 + diphosphate: HO7P2 | CCO-CYTOSOL | - | - | -
RXN-11019 | omega, mono-trans, poly-cis-pentaprenyl diphosphate: C25H41O7P2 + isopentenyl diphosphate: C5H9O7P2 <-> omega, mono-trans, poly-cis-hexaprenyl diphosphate: C30H49O7P2 + diphosphate: HO7P2 | CCO-CYTOSOL | - | - | -
RXN-11020 | omega, mono-trans, poly-cis-hexaprenyl diphosphate: C30H49O7P2 + isopentenyl diphosphate: C5H9O7P2 <-> omega, mono-trans, poly-cis-heptaprenyl diphosphate: C35H57O7P2 + diphosphate: HO7P2 | CCO-CYTOSOL | - | - | -
RXN-11021 | omega, mono-trans, poly-cis-heptaprenyl diphosphate: C35H57O7P2 + isopentenyl diphosphate: C5H9O7P2 <-> omega, mono-trans, poly-cis-octaprenyl diphosphate: C40H65O7P2 + diphosphate: HO7P2 | CCO-CYTOSOL | - | - | -
RXN-11021_REVERSE | diphosphate: HO7P2 + omega, mono-trans, poly-cis-octaprenyl diphosphate: C40H65O7P2 -> isopentenyl diphosphate: C5H9O7P2 + omega, mono-trans, poly-cis-heptaprenyl diphosphate: C35H57O7P2 | CCO-CYTOSOL | - | - | -
RXN-11020_REVERSE | diphosphate: HO7P2 + omega, mono-trans, poly-cis-heptaprenyl diphosphate: C35H57O7P2 -> omega, mono-trans, poly-cis-hexaprenyl diphosphate: C30H49O7P2 + isopentenyl diphosphate: C5H9O7P2 | CCO-CYTOSOL | - | - | -
RXN-11019_REVERSE | diphosphate: HO7P2 + omega, mono-trans, poly-cis-hexaprenyl diphosphate: C30H49O7P2 -> isopentenyl diphosphate: C5H9O7P2 + omega, mono-trans, poly-cis-pentaprenyl diphosphate: C25H41O7P2 | CCO-CYTOSOL | - | - | -
RXN-11018_REVERSE | diphosphate: HO7P2 + omega, mono-trans, poly-cis-pentaprenyl diphosphate: C25H41O7P2 -> (2Z,6Z,10E)-tetraprenyl diphosphate: C20H33O7P2 + isopentenyl diphosphate: C5H9O7P2 | CCO-CYTOSOL | - | - | -
RXN-11458 | all-trans-geranyl-geranyl diphosphate: C20H33O7P2 + 3 isopentenyl diphosphate: C5H9O7P2 <-> all-trans-heptaprenyl diphosphate: C35H57O7P2 + 3 diphosphate: HO7P2 | CCO-CYTOSOL | - | - | -
RXN-11458_REVERSE | 3 diphosphate: HO7P2 + all-trans-heptaprenyl diphosphate: C35H57O7P2 -> 3 isopentenyl diphosphate: C5H9O7P2 + all-trans-geranyl-geranyl diphosphate: C20H33O7P2 | CCO-CYTOSOL | - | - | -
RXN-11973 | neryl diphosphate: C10H17O7P2 + isopentenyl diphosphate: C5H9O7P2 <-> diphosphate: HO7P2 + (2Z,6Z)-farnesyl diphosphate: C15H25O7P2 | CCO-CYTOSOL | - | - | -
RXN-11973_REVERSE | diphosphate: HO7P2 + (2Z,6Z)-farnesyl diphosphate: C15H25O7P2 -> neryl diphosphate: C10H17O7P2 + isopentenyl diphosphate: C5H9O7P2 | CCO-CYTOSOL | - | - | -
RXN-7860 | olivetolic acid: C12H15O4 + neryl diphosphate: C10H17O7P2 -> cannabinerolic acid: C22H31O4 + diphosphate: HO7P2 | CCO-CYTOSOL | - | - | -
RXN-7866 | cannabinerolic acid: C22H31O4 <-> cannabidiolic acid: C22H29O4 + 2 H+: H | CCO-CYTOSOL | - | - | -
RXN-7866_REVERSE | 2 H+: H + cannabidiolic acid: C22H29O4 -> cannabinerolic acid: C22H31O4 | CCO-CYTOSOL | - | - | -
RXN-7868 | cannabinerolic acid: C22H31O4 <-> cannabichromenic acid: C22H29O4 + 2 H+: H | CCO-CYTOSOL | - | - | -
RXN-7868_REVERSE | cannabichromenic acid: C22H29O4 + 2 H+: H -> cannabinerolic acid: C22H31O4 | CCO-CYTOSOL | - | - | -
RXN-9565 | (2E)-2-butylidene-4-hydroxy-5-methyl-3(2H)-furanone: C9H11O3 + NADPH: C21H26N7O17P3 + H+: H -> 2-butyl-4-hydroxy-5-methyl-3(2H)-furanone: C9H13O3 + NADP+: C21H25N7O17P3 | CCO-CYTOSOL | - | - | -
RXNQT-4315 | H+: H + 6-methylthiohexanaldoxime: C7H15NOS + NADPH: C21H26N7O17P3 + oxygen: O2 + L-cysteine: C3H7NO2S <-> S-6-methylthiohexylhydroximoyl-L-cysteine: C10H20N2O3S2 + NADP+: C21H25N7O17P3 + 2 H2O: H2O | CCO-CYTOSOL | - | - | -
RXNQT-4315_REVERSE | S-6-methylthiohexylhydroximoyl-L-cysteine: C10H20N2O3S2 + 2 H2O: H2O + NADP+: C21H25N7O17P3 -> L-cysteine: C3H7NO2S + oxygen: O2 + 6-methylthiohexanaldoxime: C7H15NOS + H+: H + NADPH: C21H26N7O17P3 | CCO-CYTOSOL | - | - | -
RXN1F-13 | indole-3-carboxaldehyde: C9H7NO + L-cysteine: C3H7NO2S <-> indole-S-cysteine-adduct: C12H14N2O3S | CCO-CYTOSOL | - | - | -
RXN1F-14 | indole-S-cysteine-adduct: C12H14N2O3S <-> H+: H + indole carboxyl tetrahydro-thiazole: C12H11N2O2S + H2O: H2O | CCO-CYTOSOL | - | - | -
RXN1F-14_REVERSE | H2O: H2O + H+: H + indole carboxyl tetrahydro-thiazole: C12H11N2O2S -> indole-S-cysteine-adduct: C12H14N2O3S | CCO-CYTOSOL | - | - | -
RXN1F-13_REVERSE | indole-S-cysteine-adduct: C12H14N2O3S -> L-cysteine: C3H7NO2S + indole-3-carboxaldehyde: C9H7NO | CCO-CYTOSOL | - | - | -
CYSTATHIONASE-RXN | L-cystathionine: C7H14N2O4S + H2O: H2O <-> L-cysteine: C3H7NO2S + L-homoserine: C4H9NO3 | CCO-CYTOSOL | - | - | -
RXNQT-4316 | H+: H + 7-methylthioheptanaldoxime: C8H17NOS + NADPH: C21H26N7O17P3 + oxygen: O2 + L-cysteine: C3H7NO2S <-> S-7-methylthioheptylhydroximoyl-L-cysteine: C11H22N2O3S2 + NADP+: C21H25N7O17P3 + 2 H2O: H2O | CCO-CYTOSOL | - | - | -
RXNQT-4316_REVERSE | 2 H2O: H2O + S-7-methylthioheptylhydroximoyl-L-cysteine: C11H22N2O3S2 + NADP+: C21H25N7O17P3 -> L-cysteine: C3H7NO2S + oxygen: O2 + H+: H + 7-methylthioheptanaldoxime: C8H17NOS + NADPH: C21H26N7O17P3 | CCO-CYTOSOL | - | - | -
RXNQT-4317 | H+: H + 8-methylthiooctanaldoxime: C9H19NOS + NADPH: C21H26N7O17P3 + oxygen: O2 + L-cysteine: C3H7NO2S <-> S-8-methylthiooctylhydroximoyl-L-cysteine: C12H24N2O3S2 + NADP+: C21H25N7O17P3 + 2 H2O: H2O | CCO-CYTOSOL | - | - | -
RXNQT-4317_REVERSE | 2 H2O: H2O + S-8-methylthiooctylhydroximoyl-L-cysteine: C12H24N2O3S2 + NADP+: C21H25N7O17P3 -> L-cysteine: C3H7NO2S + 8-methylthiooctanaldoxime: C9H19NOS + oxygen: O2 + H+: H + NADPH: C21H26N7O17P3 | CCO-CYTOSOL | - | - | -
RXNQT-4318 | H+: H + 9-methylthiononanaldoxime: C10H21NOS + NADPH: C21H26N7O17P3 + oxygen: O2 + L-cysteine: C3H7NO2S <-> S-9-methylthiononylhydroximoyl-L-cysteine: C13H26N2O3S2 + NADP+: C21H25N7O17P3 + 2 H2O: H2O | CCO-CYTOSOL | - | - | -
RXNQT-4318_REVERSE | 2 H2O: H2O + NADP+: C21H25N7O17P3 + S-9-methylthiononylhydroximoyl-L-cysteine: C13H26N2O3S2 -> L-cysteine: C3H7NO2S + oxygen: O2 + 9-methylthiononanaldoxime: C10H21NOS + H+: H + NADPH: C21H26N7O17P3 | CCO-CYTOSOL | - | - | -
RXNQT-4314 | H+: H + 5-methylthiopentanaldoxime: C6H13NOS + NADPH: C21H26N7O17P3 + oxygen: O2 + L-cysteine: C3H7NO2S <-> S-5-methylthiopentylhydroximoyl-L-cysteine: C9H18N2O3S2 + NADP+: C21H25N7O17P3 + 2 H2O: H2O | CCO-CYTOSOL | - | - | -
RXNQT-4314_REVERSE | 2 H2O: H2O + NADP+: C21H25N7O17P3 + S-5-methylthiopentylhydroximoyl-L-cysteine: C9H18N2O3S2 -> L-cysteine: C3H7NO2S + oxygen: O2 + H+: H + 5-methylthiopentanaldoxime: C6H13NOS + NADPH: C21H26N7O17P3 | CCO-CYTOSOL | - | - | -
RXN-11446 | dopamine quinone: C8H10NO2 + L-cysteine: C3H7NO2S <-> 5-S-cysteinyl dopamine: C11H17N2O4S | CCO-CYTOSOL | - | - | -
RXN-11446_REVERSE | 5-S-cysteinyl dopamine: C11H17N2O4S -> L-cysteine: C3H7NO2S + dopamine quinone: C8H10NO2 | CCO-CYTOSOL | - | - | -
RXN-1441 | (E)-indol-3-ylacetaldoxime: C10H10N2O + 2 NADPH: C21H26N7O17P3 + oxygen: O2 + L-cysteine: C3H7NO2S <-> S-(indolylmethylthiohydroximoyl)-L-cysteine: C13H15N3O3S + 2 NADP+: C21H25N7O17P3 + 2 H2O: H2O | CCO-CYTOSOL | - | - | -
RXN-1441_REVERSE | 2 H2O: H2O + 2 NADP+: C21H25N7O17P3 + S-(indolylmethylthiohydroximoyl)-L-cysteine: C13H15N3O3S -> L-cysteine: C3H7NO2S + oxygen: O2 + (E)-indol-3-ylacetaldoxime: C10H10N2O + 2 NADPH: C21H26N7O17P3 | CCO-CYTOSOL | - | - | -
RXN-2207 | 4-methylthiobutanaldoxime: C5H11NOS + 2 NADPH: C21H26N7O17P3 + oxygen: O2 + L-cysteine: C3H7NO2S <-> S-(4-methylthiobutylhydroximoyl)-L-cysteine: C8H16N2O3S2 + 2 NADP+: C21H25N7O17P3 + 2 H2O: H2O | CCO-CYTOSOL | - | - | -
RXN-2207_REVERSE | 2 H2O: H2O + S-(4-methylthiobutylhydroximoyl)-L-cysteine: C8H16N2O3S2 + 2 NADP+: C21H25N7O17P3 -> L-cysteine: C3H7NO2S + oxygen: O2 + 4-methylthiobutanaldoxime: C5H11NOS + 2 NADPH: C21H26N7O17P3 | CCO-CYTOSOL | - | - | -
RXN-4603: (Z)-phenylacetaldehyde-oxime,NADPH:oxygen oxidoreductase (addingcysteine) | (Z)-phenylacetaldehyde oxime: C8H9NO + 2 NADPH: C21H26N7O17P3 + oxygen: O2 + L-cysteine: C3H7NO2S <-> S-(phenylacetothiohydroximoyl)-L-cysteine: C11H14N2O3S + 2 NADP+: C21H25N7O17P3 + 2 H2O: H2O | CCO-CYTOSOL | - | - | -
RXN-4603_REVERSE | 2 H2O: H2O + 2 NADP+: C21H25N7O17P3 + S-(phenylacetothiohydroximoyl)-L-cysteine: C11H14N2O3S -> L-cysteine: C3H7NO2S + oxygen: O2 + (Z)-phenylacetaldehyde oxime: C8H9NO + 2 NADPH: C21H26N7O17P3 | CCO-CYTOSOL | - | - | -
RXN-8918 | L-cysteine: C3H7NO2S + cyclopropene: C3H4 -> allylcysteine: C6H11NO2S | CCO-CYTOSOL | - | - | -
_1.8.3.5-RXN: 1.8.3.5-RXN | H2O: H2O + oxygen: O2 + S-prenyl-L-cysteine: C8H15NO2S <-> 3-methyl-2-butenal: C5H8O + hydrogen peroxide: H2O2 + L-cysteine: C3H7NO2S | CCO-CYTOSOL | - | - | -
_1.8.4.4-RXN: 1.8.4.4-RXN | L-cystine: C6H12N2O4S2 + 2 glutathione: C10H16N3O6S <-> glutathione disulfide: C20H30N6O12S2 + 2 L-cysteine: C3H7NO2S | CCO-CYTOSOL | - | - | -
_2.5.1.65-RXN: 2.5.1.65-RXN | 3-phospho-L-serine: C3H6NO6P + hydrogen sulfide: H2S <-> L-cysteine: C3H7NO2S + phosphate: HO4P | CCO-CYTOSOL | - | - | -
TRNA-S-TRANSFERASE-RXN: L-cysteine:tRNA sulfurtransferase | +activated+ tRNA: + L-cysteine: C3H7NO2S <-> L-serine: C3H7NO3 + tRNA containing a thionucleotide: | CCO-CYTOSOL | - | - | -
RXN0-2201: L-serine:NADP+ 3-oxidoreductase | L-serine: C3H7NO3 + NADP+: C21H25N7O17P3 <-> 2-aminomalonate-semialdehyde: C3H4NO3 + NADPH: C21H26N7O17P3 + 2 H+: H | CCO-CYTOSOL | - | - | -
RXN-9208 | O-methylandrocymbine: C22H28NO5 + NADPH: C21H26N7O17P3 -> demecolcine: C21H26NO5 + NADP+: C21H25N7O17P3 | CCO-CYTOSOL | - | - | -
RXN-10739: hydroxymethylfurfural reductase (NADPH) activity | 5-hydroxymethylfurfural: C6H6O3 + NADPH: C21H26N7O17P3 + H+: H <-> 2,5-bis-hydroxymethylfuran: C6H8O3 + NADP+: C21H25N7O17P3 | CCO-CYTOSOL | - | - | -
RXN-10739_REVERSE | 2,5-bis-hydroxymethylfuran: C6H8O3 + NADP+: C21H25N7O17P3 -> H+: H + 5-hydroxymethylfurfural: C6H6O3 + NADPH: C21H26N7O17P3 | CCO-CYTOSOL | - | - | -
RXN-9567 | (2E)-4-hydroxy-5-methyl-2-propylidene-3(2H)-furanone: C8H9O3 + NADPH: C21H26N7O17P3 + H+: H -> 4-hydroxy-5-methyl-2-propyl-3(2H)-furanone: C8H11O3 + NADP+: C21H25N7O17P3 | CCO-CYTOSOL | - | - | -
RXN-11325 | caprate: C10H19O2 + NADP+: C21H25N7O17P3 + OH-: HO -> omega-hydroxycaprate: C10H19O3 + NADPH: C21H26N7O17P3 | CCO-CYTOSOL | - | - | -
RXN0-6941 | 2 ferric (2,3-dihydroxybenzoylserine)3: + NADPH: C21H26N7O17P3 -> 2 (2,3-dihydroxybenzoylserine)3: + 2 Fe2+: Fe + NADP+: C21H25N7O17P3 | CCO-CYTOSOL | - | - | -
RXN-9472 | Fe2+: Fe + nicotianamine: C12H21N3O6 -> Fe(II)-nicotianamine: C12H21N3O6Fe | CCO-CYTOSOL | - | - | -
RXN0-6258[CCO-CYTOSOL]-PROTOHEME/PROTON//PROTOPORPHYRIN_IX/FE+2.54. | protoheme IX: C34H30N4O4Fe + 2 H+: H <-> protoporphyrin IX: C34H32N4O4 + Fe2+: Fe | CCO-CYTOSOL | - | - | -
RXN0-1483[CCO-CYTOSOL]-FE+2/OXYGEN-MOLECULE/PROTON//FE+3/WATER.53. | 4 Fe2+: Fe + oxygen: O2 + 4 H+: H -> 4 Fe3+: Fe + 2 H2O: H2O | CCO-CYTOSOL | - | - | -
RXN0-6555: Fe(II):NADP+ oxidoreductase | 2 Fe3+: Fe + NADPH: C21H26N7O17P3 -> 2 Fe2+: Fe + NADP+: C21H25N7O17P3 + H+: H | CCO-CYTOSOL | - | - | -
IRON--CYTOCHROME-C-REDUCTASE-RXN: ferrocytochrome-c:Fe3+ oxidoreductase | Fe3+: Fe + a reduced cytochrome c: <-> Fe2+: Fe + an oxidized cytochrome c: | CCO-CYTOSOL | - | - | -
RXN-12491 | ethanol: C2H6O + an oxidized cytochrome c: <-> acetaldehyde: C2H4O + a reduced cytochrome c: | CCO-CYTOSOL | - | - | -
RXN-8935: simazine hydrolase | 2 H+: H + simazine: C7H12N5Cl + oxygen: O2 <-> deethylsimazine: C5H8N5Cl + acetaldehyde: C2H4O + H2O: H2O | CCO-CYTOSOL | - | - | -
RXN-11454: NDMA-dependent alcohol dehydrogenase | ethanol: C2H6O + 4-nitroso-N,N-dimethylaniline: C8H10N2O <-> acetaldehyde: C2H4O + 4-(hydroxylamino)-N,N+-dimethylaniline: C8H12N2O | CCO-CYTOSOL | - | - | -
_2-NITROPROPANE-DIOXYGENASE-RXN: 2-NITROPROPANE-DIOXYGENASE-RXN | ethylnitronate: C2H4NO2 + oxygen: O2 <-> acetaldehyde: C2H4O + nitrite: NO2 + [unspecified degradation products]: | CCO-CYTOSOL | - | - | -
_2.2.1.4-RXN: 2.2.1.4-RXN | acetoin: C4H8O2 + D-ribose-5-phosphate: C5H9O8P <-> 1-deoxy-D-altro-heptulose-7-phosphate: C7H13O9P + acetaldehyde: C2H4O | CCO-CYTOSOL | - | - | -
_4.1.2.30-RXN: 4.1.2.30-RXN | 17-alpha-hydroxyprogesterone: C21H30O3 <-> androst-4-en-3,17-dione: C19H26O2 + acetaldehyde: C2H4O | CCO-CYTOSOL | - | - | -
_4.1.2.42-RXN: 4.1.2.42-RXN | D-threonine: C4H9NO3 <-> glycine: C2H5NO2 + acetaldehyde: C2H4O | CCO-CYTOSOL | - | - | -
RXN-9702: rxn11730 | D-allothreonine: C4H9NO3 <-> glycine: C2H5NO2 + acetaldehyde: C2H4O | CCO-CYTOSOL | - | - | -
FUCOSTEROL-EPOXIDE-LYASE-RXN: (24R,24'R)-Fucosterol-epoxide acetaldehyde-lyase | (24R,24+R)-fucosterol epoxide: C29H48O2 <-> desmosterol: C27H44O + acetaldehyde: C2H4O | CCO-CYTOSOL | - | - | -
_4.1.2.42-RXN_REVERSE: 4.1.2.42-RXN_REVERSE | glycine: C2H5NO2 + acetaldehyde: C2H4O -> D-threonine: C4H9NO3 | CCO-CYTOSOL | - | - | -
THREONINE-RACEMASE-RXN: L-Threonine racemase | L-threonine: C4H9NO3 <-> D-threonine: C4H9NO3 | CCO-CYTOSOL | - | - | -
THREONINE-RACEMASE-RXN_REVERSE | D-threonine: C4H9NO3 -> L-threonine: C4H9NO3 | CCO-CYTOSOL | - | - | -
RXN-10988 | 3 2,3-dihydroxybenzoate: C7H5O4 + 2 L-threonine: C4H9NO3 + norspermidine: C6H20N3 <-> vibriobactin: C35H39N5O11 + 7 H2O: H2O | CCO-CYTOSOL | - | - | -
RXN-10988_REVERSE | 7 H2O: H2O + vibriobactin: C35H39N5O11 -> 2 L-threonine: C4H9NO3 + 3 2,3-dihydroxybenzoate: C7H5O4 + norspermidine: C6H20N3 | CCO-CYTOSOL | - | - | -
RXN-10464 | norspermine: C9H28N4 + oxygen: O2 + H2O: H2O <-> norspermidine: C6H20N3 + 3-aminopropanal: C3H8NO + hydrogen peroxide: H2O2 | CCO-CYTOSOL | - | - | -
RXN-12331 | 3-aminopropanal: C3H8NO + NAD(P)+: + H2O: H2O <-> beta-alanine: C3H7NO2 + NAD(P)H: + 2 H+: H | CCO-CYTOSOL | - | - | -
_2.6.1.18-RXN: 2.6.1.18-RXN | malonate semialdehyde: C3H3O3 + L-alanine: C3H7NO2 <-> beta-alanine: C3H7NO2 + pyruvate: C3H3O3 | CCO-CYTOSOL | - | - | -
RXN-10760: (R)-amidase | beta-alanine amide: C3H9N2O + H2O: H2O <-> H+: H + beta-alanine: C3H7NO2 + ammonia: H3N | CCO-CYTOSOL | - | - | -
RXN-8839 | 2-amino-muconate: C6H5NO4 + H2O: H2O <-> (2Z,4E)-5-hydroxyhexa-2,4-dienedioate: C6H4O5 + ammonia: H3N | CCO-CYTOSOL | - | - | -
RXN-8845 | 2-amino-muconate: C6H5NO4 + H2O: H2O <-> (3Z)-2-oxohex-3-enedioate: C6H4O5 + ammonia: H3N | CCO-CYTOSOL | - | - | -
RXN-12894: (Z)-3-ureidoacrylate peracid amidohydrolase | (Z)-3-ureidoacrylate peracid: C4H6N2O4 + H2O: H2O <-> (Z)-3-peroxyaminoacrylate: C3H5NO3 + ammonia: H3N + CO2: CO2 | CCO-CYTOSOL | - | - | -
RXN-12895: (Z)-2-methylureidoacrylate peracid amidohydrolase | (Z)-2-methyl-ureidoacrylate peracid: C5H8N2O4 + H2O: H2O <-> (Z)-2-methyl-peroxyaminoacrylate: C4H7NO3 + ammonia: H3N + CO2: CO2 | CCO-CYTOSOL | - | - | -
RXN-9773: 3,4-dihydroxy-L-phenylalanine:oxygen oxidoreductase (deaminating) | 2 L-dopa: C9H11NO4 + oxygen: O2 <-> 2 H+: H + 2 3,4-dihydroxyphenylpyruvate: C9H7O5 + 2 ammonia: H3N | CCO-CYTOSOL | - | - | -
_2ASDOSALCAL-RXN: 2ASDOSALCAL-RXN | orthanilate: C6H6NO3S + NADH: C21H27N7O14P2 + oxygen: O2 + H+: H <-> 3-sulfocatechol: C6H5O5S + ammonia: H3N + NAD+: C21H26N7O14P2 | CCO-CYTOSOL | - | - | -
_1.14.13.35-RXN: 1.14.13.35-RXN | H+: H + anthranilate: C7H6NO2 + oxygen: O2 + NADPH: C21H26N7O17P3 <-> ammonia: H3N + NADP+: C21H25N7O17P3 + 2,3-dihydroxybenzoate: C7H5O4 | CCO-CYTOSOL | - | - | -
TRYPTOPHAN-DEHYDROGENASE-RXN: L-Tryptophan:NAD+ oxidoreductase (deaminating) | L-tryptophan: C11H12N2O2 + H2O: H2O + NAD(P)+: <-> indole-3-pyruvate: C11H8NO3 + ammonia: H3N + NAD(P)H: + H+: H + H+: H | CCO-CYTOSOL | - | - | -
L-AMINO-ACID-DEHYDROGENASE-RXN: L-amino-acid dehydrogenase | an L-amino acid: + H2O: H2O + NAD+: C21H26N7O14P2 <-> a 2-oxo carboxylate: + ammonia: H3N + NADH: C21H27N7O14P2 + 2 H+: H | CCO-CYTOSOL | - | - | -
VALINE-DEHYDROGENASE-NADP+-RXN: L-valine:NADP+ oxidoreductase (deaminating) | NADP+: C21H25N7O17P3 + H2O: H2O + L-valine: C5H11NO2 <-> 2 H+: H + ammonia: H3N + NADPH: C21H26N7O17P3 + 2-oxoisovalerate: C5H7O3 | CCO-CYTOSOL | - | - | -
LYSINE-6-DEHYDROGENASE-RXN: L-lysine 6-dehydrogenase | L-lysine: C6H15N2O2 + NAD+: C21H26N7O14P2 <-> 3 H+: H + (S)-2,3,4,5-tetrahydropiperidine-2-carboxylate: C6H8NO2 + NADH: C21H27N7O14P2 + ammonia: H3N | CCO-CYTOSOL | - | - | -
LYSINE-DEHYDROGENASE-RXN: L-lysine:NAD+ oxidoreductase (deaminating, cyclizing) | NAD+: C21H26N7O14P2 + L-lysine: C6H15N2O2 <-> delta1-piperideine-2-carboxylate: C6H8NO2 + ammonia: H3N + NADH: C21H27N7O14P2 + 3 H+: H | CCO-CYTOSOL | - | - | -
_1.4.1.21-RXN: 1.4.1.21-RXN | L-aspartate: C4H6NO4 + H2O: H2O + NAD(P)+: <-> oxaloacetate: C4H2O5 + ammonia: H3N + NAD(P)H: + 2 H+: H | CCO-CYTOSOL | - | - | -
SERINE-DEHYDROGENASE-RXN: L-serine:NAD+ oxidoreductase (deaminating) | NAD+: C21H26N7O14P2 + H2O: H2O + L-serine: C3H7NO3 <-> 2 H+: H + ammonia: H3N + NADH: C21H27N7O14P2 + hydroxypyruvate: C3H3O4 | CCO-CYTOSOL | - | - | -
GLYCINE-DEHYDROGENASE-RXN: glycine:NAD+ oxidoreductase (deaminating) | NAD+: C21H26N7O14P2 + H2O: H2O + glycine: C2H5NO2 <-> 2 H+: H + ammonia: H3N + NADH: C21H27N7O14P2 + glyoxylate: C2HO3 | CCO-CYTOSOL | - | - | -
_24-DIAMINOPENTANOATE-DEHYDROGENASE-RXN: 24-DIAMINOPENTANOATE-DEHYDROGENASE-RXN | (2R,4S)-2, 4-diaminopentanoate: C5H13N2O2 + H2O: H2O + NAD(P)+: <-> 2-amino-4-oxopentanoate: C5H9NO3 + ammonia: H3N + NAD(P)H: + 2 H+: H | CCO-CYTOSOL | - | - | -
GLYCINE-DEHYDROGENASE-CYTOCHROME-RXN: glycine dehydrogenase (cytochrome) | 2 an oxidized cytochrome c: + H2O: H2O + glycine: C2H5NO2 <-> 2 a reduced cytochrome c: + ammonia: H3N + glyoxylate: C2HO3 | CCO-CYTOSOL | - | - | -
AMINE-DEHYDROGENASE-RXN: amine dehydrogenase (cytochrome c) | an aliphatic amine: + H2O: H2O + an oxidized cytochrome c550: <-> an aldehyde: + ammonia: H3N + a reduced cytochrome c550: | CCO-CYTOSOL | - | - | -
RXN-12442: methylamine dehydrogenase (cytochrome c) | an alkylamine: + H2O: H2O + 2 an oxidized cytochrome c550: <-> an aldehyde: + ammonia: H3N + 2 a reduced cytochrome c550: | CCO-CYTOSOL | - | - | -
L-AMINO-ACID-OXIDASE-RXN: L-amino-acid oxidase | oxygen: O2 + H2O: H2O + a standard alpha amino acid: <-> ammonia: H3N + hydrogen peroxide: H2O2 + a 2-oxo carboxylate: + H+: H | CCO-CYTOSOL | - | - | -
L-GLUTAMATE-OXIDASE-RXN: L-Glutamate:oxygen oxidoreductase (deaminating) | oxygen: O2 + H2O: H2O + L-glutamate: C5H8NO4 <-> H+: H + ammonia: H3N + hydrogen peroxide: H2O2 + 2-oxoglutarate: C5H4O5 | CCO-CYTOSOL | - | - | -
PROTEIN-LYSINE-6-OXIDASE-RXN: lysyl oxidase | oxygen: O2 + H2O: H2O + a [protein]-L-lysine: + H+: H <-> ammonia: H3N + hydrogen peroxide: H2O2 + a protein L-allysine: | CCO-CYTOSOL | - | - | -
RXN-8672: D-alanine:oxygen oxidoreductase (deaminating) | D-alanine: C3H7NO2 + H2O: H2O + oxygen: O2 <-> H+: H + pyruvate: C3H3O3 + ammonia: H3N + hydrogen peroxide: H2O2 | CCO-CYTOSOL | - | - | -
RXN-9599 | a diamine: + H2O: H2O + oxygen: O2 <-> a monoamine: + ammonia: H3N + hydrogen peroxide: H2O2 | CCO-CYTOSOL | - | - | -
D-AMINO-ACID-OXIDASE-RXN: D-amino-acid oxidase | oxygen: O2 + H2O: H2O + a D-amino acid: <-> ammonia: H3N + hydrogen peroxide: H2O2 + a 2-oxo carboxylate: + H+: H | CCO-CYTOSOL | - | - | -
_1.4.3.19-RXN: 1.4.3.19-RXN | oxygen: O2 + H2O: H2O + glycine: C2H5NO2 <-> H+: H + ammonia: H3N + hydrogen peroxide: H2O2 + glyoxylate: C2HO3 | CCO-CYTOSOL | - | - | -
_1.4.3.20-RXN: 1.4.3.20-RXN | L-lysine: C6H15N2O2 + oxygen: O2 + H2O: H2O <-> H+: H + (S)-2-amino-6-oxohexanoate: C6H11NO3 + hydrogen peroxide: H2O2 + ammonia: H3N | CCO-CYTOSOL | - | - | -
_1.2.1.31-RXN: 1.2.1.31-RXN | (S)-2-amino-6-oxohexanoate: C6H11NO3 + NAD(P)+: + H2O: H2O <-> 2-aminoadipate: C6H10NO4 + NAD(P)H: + 2 H+: H | CCO-CYTOSOL | - | - | -
RXN-5181: L-2-aminoadipate N-acetyltransferase | 2-aminoadipate: C6H10NO4 + acetyl-CoA: C23H34N7O17P3S -> H+: H + N2-acetyl-alpha-aminoadipate: C8H11NO5 + coenzyme A: C21H32N7O16P3S | CCO-CYTOSOL | - | - | -
_2OXOGLUTARATEDEH-RXN: 2OXOGLUTARATEDEH-RXN | 2-oxoglutarate: C5H4O5 + coenzyme A: C21H32N7O16P3S + NAD+: C21H26N7O14P2 -> succinyl-CoA: C25H35N7O19P3S + CO2: CO2 + NADH: C21H27N7O14P2 | CCO-CYTOSOL | - | - | -
RXN-12907: carbon monoxide dehydrogenase complex | carbon monoxide: CO + H2O: H2O <-> CO2: CO2 + H2: H2 | CCO-CYTOSOL | - | - | -
_1.1.1.170-RXN: 1.1.1.170-RXN | 3beta-hydroxy-4beta-methyl-5alpha-cholest-7-ene-4alpha-carboxylate: C29H47O3 + NAD(P)+: <-> NAD(P)H: + CO2: CO2 + 4alpha-methyl-5alpha-cholest-7-en-3-one: C28H46O | CCO-CYTOSOL | - | - | -
_1.1.1.39-RXN: 1.1.1.39-RXN | (S)-malate: C4H4O5 + NAD+: C21H26N7O14P2 <-> NADH: C21H27N7O14P2 + CO2: CO2 + pyruvate: C3H3O3 | CCO-CYTOSOL | - | - | -
_1.1.1.92-RXN: 1.1.1.92-RXN | NAD(P)+: + D-glycerate: C3H5O4 + CO2: CO2 <-> NAD(P)H: + 2-hydroxy-3-oxosuccinate: C4H2O6 + 2 H+: H | CCO-CYTOSOL | - | - | -
TARTRATE-DEHYDROGENASE-RXN_REVERSE | 2-hydroxy-3-oxosuccinate: C4H2O6 + H+: H + NADH: C21H27N7O14P2 -> L-tartrate: C4H4O6 + NAD+: C21H26N7O14P2 | CCO-CYTOSOL | - | - | -
RXN-9836: 4-ethylguaiacol dehydrogenase | 3 H+: H + 4-vinylguaiacol: C9H10O2 + NAD+: C21H26N7O14P2 <-> 4-ethylguaiacol: C9H12O2 + NADH: C21H27N7O14P2 | CCO-CYTOSOL | - | - | -
RXN-9836_REVERSE | 4-ethylguaiacol: C9H12O2 + NADH: C21H27N7O14P2 -> 4-vinylguaiacol: C9H10O2 + 3 H+: H + NAD+: C21H26N7O14P2 | CCO-CYTOSOL | - | - | -
RXN-801 | H+: H + ferulate: C10H9O4 <-> 4-vinylguaiacol: C9H10O2 + CO2: CO2 | CCO-CYTOSOL | - | - | -
RXN-11949 | 4alpha-carboxy,4beta,14alpha-dimethyl-9beta,19-cyclo-5alpha-cholest-24-en-3beta-ol: C30H47O3 + NAD+: C21H26N7O14P2 <-> 4alpha,14alpha-dimethyl-9beta,19-cyclo-5alpha-cholest-24-en-3-one: C29H46O + NADH: C21H27N7O14P2 + CO2: CO2 | CCO-CYTOSOL | - | - | -
_4-HYDROXYMANDELATE-OXIDASE-RXN: 4-HYDROXYMANDELATE-OXIDASE-RXN | (S)-4-hydroxymandelate: C8H7O4 + H+: H + oxygen: O2 <-> hydrogen peroxide: H2O2 + CO2: CO2 + 4-hydroxybenzaldehyde: C7H6O2 | CCO-CYTOSOL | - | - | -
RXN-11237: FDH-N | formate: CHO2 + an electron-transfer-related quinone: <-> CO2: CO2 + an electron-transfer-related quinol: | CCO-CYTOSOL | - | - | -
FATTY-ACID-PEROXIDASE-RXN: Hexadecanoate:hydrogen-peroxide oxidoreductase | H+: H + 2 hydrogen peroxide: H2O2 + palmitate: C16H31O2 <-> 3 H2O: H2O + CO2: CO2 + pentadecanal: C15H30O | CCO-CYTOSOL | - | - | -
_1.13.11.46-RXN: 1.13.11.46-RXN | oxygen: O2 + 4-hydroxyphenylpyruvate: C9H7O4 <-> CO2: CO2 + 4-hydroxymandelate: C8H7O4 | CCO-CYTOSOL | - | - | -
_23-DIHYDROXYINDOLE-23-DIOXYGENASE-RXN: 23-DIHYDROXYINDOLE-23-DIOXYGENASE-RXN | 2,3-dihydroxyindole: C8H7NO2 + oxygen: O2 <-> H+: H + anthranilate: C7H6NO2 + CO2: CO2 | CCO-CYTOSOL | - | - | -
_1.14.12.1-RXN: 1.14.12.1-RXN | anthranilate: C7H6NO2 + oxygen: O2 + NAD(P)H: + 2 H+: H -> catechol: C6H6O2 + CO2: CO2 + ammonia: H3N + NAD(P)+: | CCO-CYTOSOL | - | - | -
ETHANOLAMINE-OXIDASE-RXN: Ethanolamine:oxygen oxidoreductase (deaminating) | oxygen: O2 + H2O: H2O + ethanolamine: C2H8NO <-> H+: H + ammonia: H3N + hydrogen peroxide: H2O2 + glycolaldehyde: C2H4O2 | CCO-CYTOSOL | - | - | -
ARALKYLAMINE-DEHYDROGENASE-RXN: aralkylamine dehydrogenase (azurin) | an aralkylamine: + H2O: H2O + 2 an oxidized azurin: <-> an aryl aldehyde: + ammonia: H3N + 2 a reduced azurin: | CCO-CYTOSOL | - | - | -
DAADEHYDROG-RXN: D-amino-acid dehydrogenase | a D-amino acid: + H2O: H2O + an oxidized electron acceptor: <-> a 2-oxo carboxylate: + ammonia: H3N + a reduced electron acceptor: + H+: H | CCO-CYTOSOL | - | - | -
_2.1.1.21-RXN: 2.1.1.21-RXN | methylamine: CH6N + L-glutamate: C5H8NO4 <-> N-methyl-L-glutamate: C6H10NO4 + ammonia: H3N + H+: H | CCO-CYTOSOL | - | - | -
_2.3.2.13-RXN: 2.3.2.13-RXN | an alkylamine: + a [protein]-L-glutamine: <-> ammonia: H3N + a protein-N5-alkylglutamine: | CCO-CYTOSOL | - | - | -
GLUTAMINYL-PEPTIDE-CYCLOTRANSFERASE-RXN: L-glutaminyl-peptide gamma-glutamyltransferase (cyclizing) | L-glutaminyl-peptide: <-> a 5-oxoprolyl-peptide: + ammonia: H3N | CCO-CYTOSOL | - | - | -
ASPARTYLTRANSFERASE-RXN: L-Asparagine:hydroxylamine gamma-aspartyltransferase | hydroxylamine: H3NO + L-asparagine: C4H8N2O3 <-> ammonia: H3N + beta-L-aspartylhydroxamate: C4H8N2O4 | CCO-CYTOSOL | - | - | -
D-ALANINE-GAMMA-GLUTAMYLTRANSFERASE-RXN: L-Glutamine:D-alanine gamma-glutamyltransferase | D-alanine: C3H7NO2 + L-glutamine: C5H10N2O3 <-> H+: H + ammonia: H3N + gamma-L-glutamyl-D-alanine: C8H13N2O5 | CCO-CYTOSOL | - | - | -
D-GLUTAMYLTRANSFERASE-RXN: D-glutamate transferase | D-glutamine: C5H10N2O3 + D-glutamate: C5H8NO4 <-> H+: H + ammonia: H3N + gamma-glutamyl-D-glutamate: C10H14N2O7 | CCO-CYTOSOL | - | - | -
_2.3.2.1-RXN: 2.3.2.1-RXN | a D-glutamyl-peptide: + D-glutamine: C5H10N2O3 <-> a 5-glutamyl-D-glutamyl-peptide: + ammonia: H3N | CCO-CYTOSOL | - | - | -
_2.5.1.44-RXN: 2.5.1.44-RXN | 2 putrescine: C4H14N2 <-> H+: H + ammonia: H3N + sym-homospermidine: C8H24N3 | CCO-CYTOSOL | - | - | -
_2.7.1.62-RXN: 2.7.1.62-RXN | phosphoramidate: H2NO3P + a hexose: C6H12O6 <-> ammonia: H3N + an alpha-hexose-1-phosphate: C6H11O9P | CCO-CYTOSOL | - | - | -
AMMONIA-KINASE-RXN: ATP:ammonia phosphotransferase | ammonia: H3N + ATP: C10H12N5O13P3 <-> H+: H + phosphoramidate: H2NO3P + ADP: C10H12N5O10P2 | CCO-CYTOSOL | - | - | -
ADP--THYMIDINE-KINASE-RXN: ADP:thymidine 5'-phosphotransferase | thymidine: C10H14N2O5 + ADP: C10H12N5O10P2 <-> H+: H + dTMP: C10H13N2O8P + AMP: C10H12N5O7P | CCO-CYTOSOL | - | - | -
AMP--THYMIDINE-KINASE-RXN: ATP:thymidine 5'-phosphotransferase | AMP: C10H12N5O7P + thymidine: C10H14N2O5 <-> dTMP: C10H13N2O8P + adenosine: C10H13N5O4 | CCO-CYTOSOL | - | - | -
RXN-11786: rxn03966 | adenosine: C10H13N5O4 + oxygen: O2 -> 5+-dehydroadenosine: C10H11N5O4 + hydrogen peroxide: H2O2 | CCO-CYTOSOL | - | - | -
RXN-11787: rxn11660 | 5+-dehydroadenosine: C10H11N5O4 + oxygen: O2 + 4 H+: H -> 9-riburonosyladenine: C10H13N5O4 + hydrogen peroxide: H2O2 | CCO-CYTOSOL | - | - | -
QUINOLINATE-SYNTHE-MULTI-RXN | L-aspartate: C4H6NO4 + oxygen: O2 + dihydroxyacetone phosphate: C3H5O6P <-> H+: H + quinolinate: C7H3NO4 + phosphate: HO4P + hydrogen peroxide: H2O2 + 2 H2O: H2O | CCO-CYTOSOL | - | - | -
RXN-12863 | dehydroascorbate (bicyclic form): C6H8O7 + hydrogen peroxide: H2O2 -> L-threonate: C4H7O5 + oxalate: C2O4 + 3 H+: H | CCO-CYTOSOL | - | - | -
L-THREONATE-3-DEHYDROGENASE-RXN: L-threonate 3-dehydrogenase | NAD+: C21H26N7O14P2 + L-threonate: C4H7O5 <-> H+: H + NADH: C21H27N7O14P2 + 3-dehydro-L-threonate: C4H5O5 | CCO-CYTOSOL | - | - | -
L-THREONATE-3-DEHYDROGENASE-RXN_REVERSE | 3-dehydro-L-threonate: C4H5O5 + H+: H + NADH: C21H27N7O14P2 -> L-threonate: C4H7O5 + NAD+: C21H26N7O14P2 | CCO-CYTOSOL | - | - | -
ASCORBATE-23-DIOXYGENASE-RXN_REVERSE | oxalate: C2O4 + 2 H+: H + L-threonate: C4H7O5 -> H2O: H2O + oxygen: O2 + L-ascorbate: C6H7O6 | CCO-CYTOSOL | - | - | -
RXN-12207 | indolylmethylisothiocyanate: C10H8N2S + L-ascorbate: C6H7O6 -> ascorbigen: C15H15NO6 + thiocyanate: CNS | CCO-CYTOSOL | - | - | -
RXN0-6359 | S-sulfanyl-[acceptor]: + hydrogen cyanide: CHN <-> an unsulfurated sulfur acceptor: + thiocyanate: CNS + 2 H+: H | CCO-CYTOSOL | - | - | -
RXN0-6359_REVERSE | 2 H+: H + thiocyanate: CNS + an unsulfurated sulfur acceptor: -> hydrogen cyanide: CHN + S-sulfanyl-[acceptor]: | CCO-CYTOSOL | - | - | -
_1.6.99.12-RXN: 1.6.99.12-RXN | H+: H + cob(I)alamin: C62H88N13O14PCo + NADP+: C21H25N7O17P3 + hydrogen cyanide: CHN <-> cyanocob(III)alamin: C63H89N14O14PCo + NADPH: C21H26N7O17P3 | CCO-CYTOSOL | - | - | -
_1.6.99.12-RXN_REVERSE: 1.6.99.12-RXN_REVERSE | cyanocob(III)alamin: C63H89N14O14PCo + NADPH: C21H26N7O17P3 -> hydrogen cyanide: CHN + H+: H + NADP+: C21H25N7O17P3 + cob(I)alamin: C62H88N13O14PCo | CCO-CYTOSOL | - | - | -
_1.4.99.5-RXN: 1.4.99.5-RXN | glycine: C2H5NO2 + 2 an oxidized electron acceptor: <-> hydrogen cyanide: CHN + CO2: CO2 + 2 a reduced electron acceptor: | CCO-CYTOSOL | - | - | -
RXN-3361: Oplophorus-luciferin:oxygen 2-oxidoreductase (decarboxylating) | oplophorus luciferin: C26H21N3O3 + oxygen: O2 <-> hnu: + oxidized oplophorus luciferin: C25H21N3O3 + CO2: CO2 | CCO-CYTOSOL | - | - | -
WATASEMIA-LUCIFERIN-2-MONOOXYGENASE-RXN: Watasenia-luciferin:oxygen 2-oxidoreductase (decarboxylating) | oxygen: O2 + watasenia luciferin: C26H19N3O9S2 <-> hnu: + CO2: CO2 + oxidized watasenia luciferin: C25H19N3O9S2 | CCO-CYTOSOL | - | - | -
RENILLA-LUCIFERIN-2-MONOOXYGENASE-RXN: Renilla-luciferin:oxygen 2-oxidoreductase (decarboxylating) | renilla luciferin: C26H21N3O2 + oxygen: O2 <-> hnu: + oxidized renilla luciferin: C25H21N3O2 + CO2: CO2 | CCO-CYTOSOL | - | - | -
CYPRIDINA-LUCIFERIN-2-MONOOXYGENASE-RXN: Cypridina-luciferin:oxygen 2-oxidoreductase(decarboxylating) | cypridina luciferin: C22H28N7O + oxygen: O2 <-> hnu: + oxidized cypridina luciferin: C21H28N7O + CO2: CO2 | CCO-CYTOSOL | - | - | -
RXN-6542 | GA13: C20H23O7 + 2-oxoglutarate: C5H4O5 + oxygen: O2 <-> GA43: C20H23O8 + succinate: C4H4O4 + CO2: CO2 | CCO-CYTOSOL | - | - | -
RXN-6543 | GA25: C20H23O6 + 2-oxoglutarate: C5H4O5 + oxygen: O2 <-> GA46: C20H23O7 + succinate: C4H4O4 + CO2: CO2 | CCO-CYTOSOL | - | - | -
RXN-6546 | GA17: C20H23O7 + 2-oxoglutarate: C5H4O5 + oxygen: O2 <-> GA28: C20H23O8 + succinate: C4H4O4 + CO2: CO2 | CCO-CYTOSOL | - | - | -
RXN-6547 | GA28: C20H23O8 + 2-oxoglutarate: C5H4O5 + oxygen: O2 <-> (2betaOH)-GA28: C20H23O9 + succinate: C4H4O4 + CO2: CO2 | CCO-CYTOSOL | - | - | -
PEPTIDE-ASPARTATE-BETA-DIOXYGENASE-RXN: aspartate beta-hydroxylase | a [protein]-L-aspartate: + oxygen: O2 + 2-oxoglutarate: C5H4O5 <-> CO2: CO2 + succinate: C4H4O4 + a peptide 3-hydroxy-L-aspartate: | CCO-CYTOSOL | - | - | -
RXN-7680 | GA15 (closed lactone form): C20H25O4 + oxygen: O2 + 2-oxoglutarate: C5H4O5 <-> GA37 (closed lactone form): C20H25O5 + succinate: C4H4O4 + CO2: CO2 | CCO-CYTOSOL | - | - | -
RXN-11321: HIF hydroxylase | a hypoxia inducible factor (HIF) alpha subunit: + 2-oxoglutarate: C5H4O5 + oxygen: O2 <-> a (3S)-3-hydroxy-L-asparagine-HIF alpha subunit: + succinate: C4H4O4 + CO2: CO2 | CCO-CYTOSOL | - | - | -
RXN-7999 | a dihydroflavonol: + 2-oxoglutarate: C5H4O5 + oxygen: O2 <-> a flavonol: + succinate: C4H4O4 + CO2: CO2 + H2O: H2O | CCO-CYTOSOL | - | - | -
RXN-8000: flavanone,2-oxoglutarate:oxygen oxidoreductase (dehydrating) | a flavanone: + 2-oxoglutarate: C5H4O5 + oxygen: O2 <-> a flavone: + succinate: C4H4O4 + CO2: CO2 + H2O: H2O | CCO-CYTOSOL | - | - | -
RXN-8660: H3-K36-specific demethylase | protein N6,N6-dimethyl-L-lysine: + 2-oxoglutarate: C5H4O5 + oxygen: O2 <-> protein N6-methyl-L-lysine: + succinate: C4H4O4 + formaldehyde: CH2O + CO2: CO2 | CCO-CYTOSOL | - | - | -
RXN-8661: H3-K36-specific demethylase | protein N6-methyl-L-lysine: + 2-oxoglutarate: C5H4O5 + oxygen: O2 <-> a [protein]-L-lysine: + succinate: C4H4O4 + formaldehyde: CH2O + CO2: CO2 | CCO-CYTOSOL | - | - | -
_1.14.11.10-RXN: 1.14.11.10-RXN | oxygen: O2 + 2-oxoglutarate: C5H4O5 + deoxyuridine: C9H12N2O5 <-> CO2: CO2 + succinate: C4H4O4 + 2-deoxyribonolactone: C5H8O4 + uracil: C4H4N2O2 | CCO-CYTOSOL | - | - | -
_1.14.11.18-RXN: 1.14.11.18-RXN | oxygen: O2 + 2-oxoglutarate: C5H4O5 + phytanoyl-CoA: C41H70N7O17P3S <-> CO2: CO2 + succinate: C4H4O4 + 2-hydroxyphytanoyl-CoA: C41H70N7O18P3S | CCO-CYTOSOL | - | - | -
_1.14.11.2-RXN: 1.14.11.2-RXN | [procollagen]-L-proline: + 2-oxoglutarate: C5H4O5 + oxygen: O2 <-> [procollagen] trans 4-hyroxy-L-proline: + succinate: C4H4O4 + CO2: CO2 | CCO-CYTOSOL | - | - | -
_1.14.11.28-RXN: 1.14.11.28-RXN | L-proline: C5H9NO2 + 2-oxoglutarate: C5H4O5 + oxygen: O2 <-> 3-hydroxy-L-proline: C5H9NO3 + succinate: C4H4O4 + CO2: CO2 | CCO-CYTOSOL | - | - | -